One subsystem of SRR9206496.asm1 (Gibbons-Lab/2021_microbiome_course_data), a genome-scale metabolic model of an organism or community that the file does not name: 11 reactions and 8 genes.
The model file names no subsystems; reactions are grouped by the subsystem or pathway that their identifiers have in BiGG, VMH, KEGG or MetaCyc, so a group may be only a fragment of its pathway.

1. Aldehyde dehydrogenase  aminoacetaldehyde  NAD
   Aminoacetaldehyde C2H5NO + H2O + NAD+ -> Glycine + 2 H+ + NADH  (cytosol)

2. Arabinose reductase, EC 1.1.1.2, 1.1.1.21
   L-Arabinose + H+ + NADPH <-> L Arabinitol + NADP+  (cytosol)
   Genes: k141_27_128

3. Galactarate dehydratase, EC 4.2.1.42
   D Galactarate -> 5 Dehydro 4 deoxy D glucarate + H2O  (cytosol)
   Genes: k141_24_27

4. 5 dehydro 4 deoxyglucarate aldolase, EC 4.1.2.20
   5 Dehydro 4 deoxy D glucarate -> 2 Hydroxy 3 oxopropanoate + Pyruvate  (cytosol)

5. 2 hydroxy 3 oxopropionate reductase  NAD, EC 1.1.1.60
   (R)-Glycerate + NAD+ <-> 2 Hydroxy 3 oxopropanoate + H+ + NADH  (cytosol)

6. Glyoxalate carboligase, EC 4.1.1.47
   2 Glyoxylate + H+ -> 2 Hydroxy 3 oxopropanoate + CO2  (cytosol)
   Genes: k141_41_42

7. Gluconokinase, EC 2.7.1.12
   ATP + D Gluconate <-> 6-Phospho-D-gluconate + ADP + H+  (cytosol)
   Genes: k141_94_26

8. Inositol catabolic reactions  lumped
   2-Inosose + ATP -> ADP + Dihydroxyacetone phosphate + 2 H+ + Malonate semialdehyde  (cytosol)
   Genes: k141_138_32 and k141_41_42

9. Alpha N arabinofuranosidase
   Alpha L Arabinan + 3 H2O -> 3 L-Arabinose  (extracellular space)
   Genes: k141_35_65

10. B phosphoglucomutase, EC 5.4.2.6
   Beta D glucose 6 phosphate <-> Beta D Glucose 1 phosphate  (cytosol)
   Genes: k141_159_292

11. Succinate dehydrogenase
   FADH2 [cytosol] + 2 H+ [extracellular space] + Menaquinone 7 [cytosol] -> FAD [cytosol] + 2 H+ [cytosol] + Menaquinol 7 [cytosol]
   Genes: k141_57_95

Genes: k141_27_128, k141_24_27, k141_41_42, k141_94_26, k141_138_32, k141_35_65, k141_159_292, k141_57_95

Subsystem: Carbohydrates and related molecules